AGORA2 Helicobacter pylori OK310: Glycerophospholipid metabolism (part 1 of 2)
Organism: Helicobacter pylori OK310
145 reactions and 31 genes.
Reactions are grouped by the subsystem they have in other AGORA2 strains.

- S-Adenosyl-L-homocysteine + H2O → Adenine + S-Ribosyl-L-homocysteine in the cytoplasm. S-adenosylhomocysteine nucleosidase (EC 3.2.2.9), no gene assigned.
- 14-methyl-hexa-decanoyl-ACP + CoA ⇌ acyl carrier protein + fa12coa,Anteiso-C17:0 CoA Anteisoheptadecanoyl-CoA in the cytoplasm. 14-methyl-hexa-decanoyl-ACP[acyl-carrier-protein] transferase (EC 2.3.1.180), encoded by HPOK310_RS00515 or WP_015428552.1. MetaNetX MNXR53361.
- 2-methylbutanoyl-CoA(4-) + acyl carrier protein ⇌ 2-methylbutanoyl-ACP,2-methylbutyryl-ACP + CoA in the cytoplasm. 2-methylbutanoyl-CoA[acyl-carrier-protein] transferase (EC 2.3.1.180), encoded by HPOK310_RS00515 or WP_015428552.1. MetaNetX MNXR53357.
- 12-methyl-tetra-decanoyl-ACP + CoA ⇌ acyl carrier protein + fa4coa,Anteiso-C15:0 CoA Anteisopentadecanoyl-CoA in the cytoplasm. 12-methyl-tetra-decanoyl-ACP[acyl-carrier-protein] transferase (EC 2.3.1.180), encoded by WP_015428552.1 or HPOK310_RS00515. MetaNetX MNXR53360.
- acyl carrier protein + isobutyryl-CoA(4-) ⇌ 2-methylpropionyl-ACP,isobutyryl-ACP + CoA in the cytoplasm. 2-methylpropionyl-CoA[acyl-carrier-protein] transferase (EC 2.3.1.180), encoded by WP_015428552.1 or HPOK310_RS00515. MetaNetX MNXR53359.
- 14-methyl-pentadecanoyl-ACP + CoA ⇌ acyl carrier protein + fa6coa,Iso-C16:0 CoA Isohexadecanoyl-CoA in the cytoplasm. 14-methyl-pentadecanoyl-ACP[acyl-carrier-protein] transferase (EC 2.3.1.180), encoded by HPOK310_RS00515 or WP_015428552.1. MetaNetX MNXR53365.
- 15-methyl-hexa-decanoyl-ACP + CoA ⇌ acyl carrier protein + fa11coa, Iso-C17:0 CoA Isoheptadecanoyl-CoA in the cytoplasm. 15-methyl-hexa-decanoyl-ACP[acyl-carrier-protein] transferase (EC 2.3.1.180), encoded by WP_015428552.1 or HPOK310_RS00515. MetaNetX MNXR53363.
- 13-methyl-tetra-decanoyl-ACP + CoA ⇌ acyl carrier protein + fa3coa,Iso-C15:0 CoA Isopentadecanoyl-CoA in the cytoplasm. 13-methyl-tetra-decanoyl-ACP[acyl-carrier-protein] transferase (EC 2.3.1.180), encoded by WP_015428552.1 or HPOK310_RS00515. MetaNetX MNXR53362.
- 12-methyl-tridecanoyl-ACP + CoA ⇌ acyl carrier protein + fa1coa,Iso-C14:0 CoA Isotetradecanoyl-CoA in the cytoplasm. 12-methyl-tridecanoyl-ACP[acyl-carrier-protein] transferase (EC 2.3.1.180), encoded by HPOK310_RS00515 or WP_015428552.1. MetaNetX MNXR53364.
- acyl carrier protein + Isovaleryl-CoA ⇌ 3-methylbutanoyl-ACP,isovaleryl-ACP + CoA in the cytoplasm. 3-methylbutanoyl-CoA[acyl-carrier-protein] transferase (EC 2.3.1.180), encoded by WP_015428552.1 or HPOK310_RS00515. MetaNetX MNXR53358.
- acyl carrier protein + Malonyl-CoA → CoA + Malonyl-[acyl-carrier protein] in the cytoplasm. Malonyl CoAacyl carrier protein S malonyltransferase, encoded by WP_015428552.1 or HPOK310_RS00515.
- CoA + Palmitoyl-ACP (n-C16:0ACP) ⇌ acyl carrier protein + Palmitoyl-CoA (n-C16:0CoA) in the cytoplasm. hexadecanoyl-ACP[acyl-carrier-protein] transferase (EC 2.3.1.180), encoded by WP_015428552.1 or HPOK310_RS00515. MetaNetX MNXR78083.
- CoA + Octadecanoyl-ACP (n-C18:0ACP) ⇌ acyl carrier protein + Stearoyl-CoA (n-C18:0CoA) in the cytoplasm. stearyl-ACP[acyl-carrier-protein] transferase (EC 2.3.1.180), encoded by HPOK310_RS00515 or WP_015428552.1. MetaNetX MNXR53368.
- CoA + Myristoyl-ACP (n-C14:0ACP) ⇌ acyl carrier protein + Tetradecanoyl-CoA (n-C14:0CoA) in the cytoplasm. tetradecanoyl-ACP[acyl-carrier-protein] transferase (EC 2.3.1.180), encoded by HPOK310_RS00515 or WP_015428552.1. MetaNetX MNXR53366.
- 1-tetradecanoyl-sn-glycerol 3-phosphate + Tetradecanoyl-CoA (n-C14:0CoA) → CoA + 1,2-ditetradecanoyl-sn-glycerol 3-phosphate in the cytoplasm. myristoyl-1-acylglycerol-3-phosphate O-acyltransferase (EC 2.3.1.51), encoded by WP_015428512.1 or HPOK310_RS00275. MetaNetX MNXR94333.
- CTP + H+ + 1,2-ditetradecanoyl-sn-glycerol 3-phosphate → CDP-1,2-ditetradecanoylglycerol + Diphosphate in the cytoplasm. CDP-diacylglycerol synthetase (n-C14:0) (EC 2.7.7.41), encoded by HPOK310_RS01115. MetaNetX MNXR82152.
- CDP-1,2-ditetradecanoylglycerol + H2O → CMP + 2 H+ + 1,2-ditetradecanoyl-sn-glycerol 3-phosphate in the cytoplasm. CDP-Diacylglycerol pyrophostatase (n-C14:0) (EC 3.6.1.26), encoded by HPOK310_RS02425. MetaNetX MNXR81884.
- CDP-1,2-ditetradecanoylglycerol + Glycerol 3-phosphate → CMP + H+ + Phosphatidylglycerophosphate (ditetradecanoyl, n-C14:0) in the cytoplasm. Phosphatidylglycerol synthase (n-C14:0) (EC 2.7.8.5), encoded by HPOK310_RS02200 or WP_015428802.1. MetaNetX MNXR69693.
- H2O + Phosphatidylglycerophosphate (ditetradecanoyl, n-C14:0) → Phosphatidylglycerol (ditetradecanoyl, n-C14:0) + phosphate in the cytoplasm. phosphatidylglycerol phosphate phosphatase (n-C14:0) (EC 3.1.3.27), encoded by HPOK310_RS03090 or WP_015428946.1. MetaNetX MNXR94243.
- CDP-1,2-ditetradecanoylglycerol + L-serine → CMP + H+ + phosphatidylserine (ditetradecanoyl, n-C14:0) in the cytoplasm. Phosphatidylserine syntase (n-C14:0) (EC 2.7.8.8), encoded by WP_001122213.1 or HPOK310_RS01925. MetaNetX MNXR69813.
- H+ + phosphatidylserine (ditetradecanoyl, n-C14:0) → CO2 + phosphatidylethanolamine (ditetradecanoyl, n-C14:0) in the cytoplasm. Phosphatidylserine decarboxylase (n-C14:0) (EC 4.1.1.65), encoded by WP_015428502.1. MetaNetX MNXR69802.
- 1-octadecanoyl-sn-glycerol 3-phosphate + Stearoyl-CoA (n-C18:0CoA) → CoA + 1,2-dioctadecanoyl-sn-glycerol 3-phosphate in the cytoplasm. stearoyl-1-acylglycerol-3-phosphate O-acyltransferase (EC 2.3.1.51), encoded by HPOK310_RS00275 or WP_015428512.1. MetaNetX MNXR94334.
- CTP + H+ + 1,2-dioctadecanoyl-sn-glycerol 3-phosphate → CDP-1,2-dioctadecanoylglycerol + Diphosphate in the cytoplasm. CDP-diacylglycerol synthetase (n-C18:0) (EC 2.7.7.41), encoded by HPOK310_RS01115. MetaNetX MNXR82154.
- CDP-1,2-dioctadecanoylglycerol + H2O → CMP + 2 H+ + 1,2-dioctadecanoyl-sn-glycerol 3-phosphate in the cytoplasm. CDP-Diacylglycerol pyrophostatase (n-C18:0) (EC 3.6.1.26), encoded by HPOK310_RS02425. MetaNetX MNXR81886.
- CDP-1,2-dioctadecanoylglycerol + Glycerol 3-phosphate → CMP + H+ + Phosphatidylglycerophosphate (dioctadecanoyl, n-C18:0) in the cytoplasm. Phosphatidylglycerol synthase (n-C18:0) (EC 2.7.8.5), encoded by WP_015428802.1 or HPOK310_RS02200. MetaNetX MNXR69698.
- H2O + Phosphatidylglycerophosphate (dioctadecanoyl, n-C18:0) → Phosphatidylglycerol (dioctadecanoyl, n-C18:0) + phosphate in the cytoplasm. phosphatidylglycerol phosphate phosphatase (n-C18:0) (EC 3.1.3.27), encoded by HPOK310_RS03090 or WP_015428946.1. MetaNetX MNXR69686.
- 2 Phosphatidylglycerol (dioctadecanoyl, n-C18:0) ⇌ cardiolipin (tetraoctadecanoyl, n-C18:0) + Glycerol in the cytoplasm. stearoyl-cardiolipin synthase (EC 2.7.8.-), no gene assigned. MetaNetX MNXR80555.
- 2 Phosphatidylglycerol (14-methyl-hexadecanoyl, anteiso-C17) ⇌ cardiolipin (14-methyl-hexadecanoyl, anteiso-C17) + Glycerol in the cytoplasm. anteisoheptadecanoyl-cardiolipin synthase (EC 2.7.8.-), no gene assigned. MetaNetX MNXR80557.
- 2 Phosphatidylglycerol (15-methyl-hexadecanoyl, iso-C17) ⇌ cardiolipin (15-methyl-hexadecanoyl, iso-C17) + Glycerol in the cytoplasm. isoheptadecanoyl-cardiolipin synthase (EC 2.7.8.-), no gene assigned. MetaNetX MNXR80556.
- ATP + Glycerol → ADP + Glycerol 3-phosphate + H+ in the cytoplasm. Glycerol Kinase (EC 2.7.1.30), no gene assigned. Rhea 21647; KEGG R00847; MetaNetX MNXR100348.
- Dodecanoyl-ACP (n-C12:0ACP) + Glycerol 3-phosphate → 1-acyl-sn-glycerol 3-phosphate(2-) + acyl carrier protein in the cytoplasm. glycerol-3-phosphate acyltransferase (C12:0) (EC 2.3.1.15), encoded by plsY [WP_015429516.1] or (HPOK310_RS07070 and HPOK310_RS01045). MetaNetX MNXR55513.
- 1-acyl-sn-glycerol 3-phosphate(2-) + Dodecanoyl-ACP (n-C12:0ACP) → acyl carrier protein + 1,2-didodecanoyl-sn-glycerol 3-phosphate in the cytoplasm. 1-tetradecanoyl-sn-glycerol 3-phosphate O-acyltransferase (n-C12:0) (EC 2.3.1.51), encoded by WP_015428512.1 or HPOK310_RS00275. MetaNetX MNXR68311.
- CTP + H+ + 1,2-didodecanoyl-sn-glycerol 3-phosphate → CDP-1,2-didodecanoylglycerol + Diphosphate in the cytoplasm. CDP-diacylglycerol synthetase (n-C12:0) (EC 2.7.7.41), encoded by HPOK310_RS01115. MetaNetX MNXR68647.
- CDP-1,2-didodecanoylglycerol + H2O → CMP + 2 H+ + 1,2-didodecanoyl-sn-glycerol 3-phosphate in the cytoplasm. CDP-Diacylglycerol pyrophostatase (n-C12:0) (EC 3.6.1.26), encoded by HPOK310_RS02425. MetaNetX MNXR68488.
- CDP-1,2-didodecanoylglycerol + Glycerol 3-phosphate → CMP + H+ + Phosphatidylglycerophosphate (didodecanoyl, n-C12:0) in the cytoplasm. Phosphatidylglycerol synthase (n-C12:0) (EC 2.7.8.5), encoded by HPOK310_RS02200 or WP_015428802.1. MetaNetX MNXR69692.
- H2O + Phosphatidylglycerophosphate (didodecanoyl, n-C12:0) → Phosphatidylglycerol (didodecanoyl, n-C12:0) + phosphate in the cytoplasm. phosphatidylglycerol phosphate phosphatase (n-C14:0) (EC 3.1.3.27), encoded by HPOK310_RS03090 or WP_015428946.1. MetaNetX MNXR69680.
- CDP-1,2-didodecanoylglycerol + L-serine → CMP + H+ + phosphatidylserine (didodecanoyl, n-C12:0) in the cytoplasm. Phosphatidylserine syntase (n-C12:0) (EC 2.7.8.8), encoded by WP_001122213.1 or HPOK310_RS01925. MetaNetX MNXR69812.
- H+ + phosphatidylserine (didodecanoyl, n-C12:0) → CO2 + phosphatidylethanolamine (didodecanoyl, n-C12:0) in the cytoplasm. Phosphatidylserine decarboxylase (n-C12:0) (EC 4.1.1.65), encoded by WP_015428502.1. MetaNetX MNXR84034.
- Glycerol 3-phosphate + Myristoyl-ACP (n-C14:0ACP) → 1-tetradecanoyl-sn-glycerol 3-phosphate + acyl carrier protein in the cytoplasm. glycerol-3-phosphate acyltransferase (C14:0) (EC 2.3.1.15), encoded by plsY [WP_015429516.1] or (HPOK310_RS07070 and HPOK310_RS01045). MetaNetX MNXR69065.
- 1-tetradecanoyl-sn-glycerol 3-phosphate + Myristoyl-ACP (n-C14:0ACP) → acyl carrier protein + 1,2-ditetradecanoyl-sn-glycerol 3-phosphate in the cytoplasm. 1-tetradecanoyl-sn-glycerol 3-phosphate O-acyltransferase (n-C14:0) (EC 2.3.1.51), encoded by HPOK310_RS00275 or WP_015428512.1. MetaNetX MNXR81582.
- Glycerol 3-phosphate + cis-tetradec-7-enoyl-[acyl-carrier protein] (n-C14:1) → 1-tetradec-7-enoyl-sn-glycerol 3-phosphate + acyl carrier protein in the cytoplasm. glycerol-3-phosphate acyltransferase (C14:1) (EC 2.3.1.15), encoded by plsY [WP_015429516.1] or (HPOK310_RS01045 and HPOK310_RS07070). MetaNetX MNXR69066.
- 1-tetradec-7-enoyl-sn-glycerol 3-phosphate + cis-tetradec-7-enoyl-[acyl-carrier protein] (n-C14:1) → acyl carrier protein + 1,2-ditetradec-7-enoyl-sn-glycerol 3-phosphate in the cytoplasm. 1-tetradec-7-enoyl-sn-glycerol 3-phosphate O-acyltransferase (n-C14:1) (EC 2.3.1.51), encoded by HPOK310_RS00275 or WP_015428512.1. MetaNetX MNXR68313.
- CTP + H+ + 1,2-ditetradec-7-enoyl-sn-glycerol 3-phosphate → CDP-1,2-ditetradec-7-enoylglycerol + Diphosphate in the cytoplasm. CDP-diacylglycerol synthetase (n-C14:1) (EC 2.7.7.41), encoded by HPOK310_RS01115. MetaNetX MNXR68649.
- CDP-1,2-ditetradec-7-enoylglycerol + H2O → CMP + 2 H+ + 1,2-ditetradec-7-enoyl-sn-glycerol 3-phosphate in the cytoplasm. CDP-Diacylglycerol pyrophostatase (n-C14:1) (EC 3.6.1.26), encoded by HPOK310_RS02425. MetaNetX MNXR68490.
- CDP-1,2-ditetradec-7-enoylglycerol + Glycerol 3-phosphate → CMP + H+ + Phosphatidylglycerophosphate (ditetradec-7-enoyl, n-C14:1) in the cytoplasm. Phosphatidylglycerol synthase (n-C14:1) (EC 2.7.8.5), encoded by WP_015428802.1 or HPOK310_RS02200. MetaNetX MNXR69694.
- H2O + Phosphatidylglycerophosphate (ditetradec-7-enoyl, n-C14:1) → Phosphatidylglycerol (ditetradec-7-enoyl, n-C14:1) + phosphate in the cytoplasm. phosphatidylglycerol phosphate phosphatase (n-C14:1) (EC 3.1.3.27), encoded by WP_015428946.1 or HPOK310_RS03090. MetaNetX MNXR94244.
- CDP-1,2-ditetradec-7-enoylglycerol + L-serine → CMP + H+ + phosphatidylserine (ditetradec-7-enoyl, n-C14:1) in the cytoplasm. Phosphatidylserine syntase (n-C14:1) (EC 2.7.8.8), encoded by WP_001122213.1 or HPOK310_RS01925. MetaNetX MNXR69814.
- H+ + phosphatidylserine (ditetradec-7-enoyl, n-C14:1) → CO2 + phosphatidylethanolamine (ditetradec-7-enoyl, n-C14:1) in the cytoplasm. Phosphatidylserine decarboxylase (n-C14:1) (EC 4.1.1.65), encoded by WP_015428502.1. MetaNetX MNXR94266.
- Glycerol 3-phosphate + Palmitoyl-ACP (n-C16:0ACP) → 1-hexadecanoyl-sn-glycerol 3-phosphate + acyl carrier protein in the cytoplasm. glycerol-3-phosphate acyltransferase (C16:0) (EC 2.3.1.15), encoded by plsY [WP_015429516.1] or (HPOK310_RS01045 and HPOK310_RS07070). MetaNetX MNXR69067.
- 1-hexadecanoyl-sn-glycerol 3-phosphate + Palmitoyl-CoA (n-C16:0CoA) → CoA + 1,2-dihexadecanoyl-sn-glycerol 3-phosphate in the cytoplasm. palmitoyl-1-acylglycerol-3-phosphate O-acyltransferase (EC 2.3.1.51), encoded by HPOK310_RS00275 or WP_015428512.1. MetaNetX MNXR94332.
- CTP + H+ + 1,2-dihexadecanoyl-sn-glycerol 3-phosphate → CDP-1,2-dihexadecanoylglycerol + Diphosphate in the cytoplasm. CDP-diacylglycerol synthetase (n-C16:0) (EC 2.7.7.41), encoded by HPOK310_RS01115. MetaNetX MNXR82153.
- CDP-1,2-dihexadecanoylglycerol + H2O → CMP + 2 H+ + 1,2-dihexadecanoyl-sn-glycerol 3-phosphate in the cytoplasm. CDP-Diacylglycerol pyrophostatase (n-C16:0) (EC 3.6.1.26), encoded by HPOK310_RS02425. MetaNetX MNXR81885.
- CDP-1,2-dihexadecanoylglycerol + Glycerol 3-phosphate → CMP + H+ + Phosphatidylglycerophosphate (dihexadecanoyl, n-C16:0) in the cytoplasm. Phosphatidylglycerol synthase (n-C16:0) (EC 2.7.8.5), encoded by HPOK310_RS02200 or WP_015428802.1. MetaNetX MNXR69695.
- H2O + Phosphatidylglycerophosphate (dihexadecanoyl, n-C16:0) → Phosphatidylglycerol (dihexadecanoyl, n-C16:0) + phosphate in the cytoplasm. phosphatidylglycerol phosphate phosphatase (n-C16:0) (EC 3.1.3.27), encoded by HPOK310_RS03090 or WP_015428946.1. MetaNetX MNXR69683.
- CDP-1,2-dihexadecanoylglycerol + L-serine → CMP + H+ + phosphatidylserine (dihexadecanoyl, n-C16:0) in the cytoplasm. Phosphatidylserine syntase (n-C16:0) (EC 2.7.8.8), encoded by HPOK310_RS01925 or WP_001122213.1. MetaNetX MNXR69815.
- H+ + phosphatidylserine (dihexadecanoyl, n-C16:0) → CO2 + phosphatidylethanolamine (dihexadecanoyl, n-C16:0) in the cytoplasm. Phosphatidylserine decarboxylase (n-C16:0) (EC 4.1.1.65), encoded by WP_015428502.1. MetaNetX MNXR69804.
- 1-hexadecanoyl-sn-glycerol 3-phosphate + Palmitoyl-ACP (n-C16:0ACP) → acyl carrier protein + 1,2-dihexadecanoyl-sn-glycerol 3-phosphate in the cytoplasm. 1-hexadecanoyl-sn-glycerol 3-phosphate O-acyltransferase (n-C16:0) (EC 2.3.1.51), encoded by WP_015428512.1 or HPOK310_RS00275. MetaNetX MNXR81583.
- Glycerol 3-phosphate + cis-hexadec-9-enoyl-[acyl-carrier protein] (n-C16:1) → 1-hexadec-9-enoyl-sn-glycerol 3-phosphate + acyl carrier protein in the cytoplasm. glycerol-3-phosphate acyltransferase (C16:1) (EC 2.3.1.15), encoded by plsY [WP_015429516.1] or (HPOK310_RS01045 and HPOK310_RS07070). MetaNetX MNXR82925.
- 1-hexadec-9-enoyl-sn-glycerol 3-phosphate + cis-hexadec-9-enoyl-[acyl-carrier protein] (n-C16:1) → acyl carrier protein + 1,2-dihexadec-9-enoyl-sn-glycerol 3-phosphate in the cytoplasm. 1-hexadec-7-enoyl-sn-glycerol 3-phosphate O-acyltransferase (n-C16:1) (EC 2.3.1.51), encoded by WP_015428512.1 or HPOK310_RS00275. MetaNetX MNXR81585.
- CTP + H+ + 1,2-dihexadec-9-enoyl-sn-glycerol 3-phosphate → CDP-1,2-dihexadec-9-enoylglycerol + Diphosphate in the cytoplasm. CDP-diacylglycerol synthetase (n-C16:1) (EC 2.7.7.41), encoded by HPOK310_RS01115. MetaNetX MNXR68652.
- CDP-1,2-dihexadec-9-enoylglycerol + H2O → CMP + 2 H+ + 1,2-dihexadec-9-enoyl-sn-glycerol 3-phosphate in the cytoplasm. CDP-Diacylglycerol pyrophostatase (n-C16:1) (EC 3.6.1.26), encoded by HPOK310_RS02425. MetaNetX MNXR68493.
- CDP-1,2-dihexadec-9-enoylglycerol + Glycerol 3-phosphate → CMP + H+ + Phosphatidylglycerophosphate (dihexadec-9-enoyl, n-C16:1) in the cytoplasm. Phosphatidylglycerol synthase (n-C16:1) (EC 2.7.8.5), encoded by HPOK310_RS02200 or WP_015428802.1. MetaNetX MNXR69697.
- H2O + Phosphatidylglycerophosphate (dihexadec-9-enoyl, n-C16:1) → Phosphatidylglycerol (dihexadec-9-enoyl, n-C16:1) + phosphate in the cytoplasm. phosphatidylglycerol phosphate phosphatase (n-C16:1) (EC 3.1.3.27), encoded by WP_015428946.1 or HPOK310_RS03090. MetaNetX MNXR69685.
- CDP-1,2-dihexadec-9-enoylglycerol + L-serine → CMP + H+ + phosphatidylserine (dihexadec-9-enoyl, n-C16:1) in the cytoplasm. Phosphatidylserine syntase (n-C16:1) (EC 2.7.8.8), encoded by HPOK310_RS01925 or WP_001122213.1. MetaNetX MNXR69816.
- H+ + phosphatidylserine (dihexadec-9-enoyl, n-C16:1) → CO2 + phosphatidylethanolamine (dihexadec-9enoyl, n-C16:1) in the cytoplasm. Phosphatidylserine decarboxylase (n-C16:1) (EC 4.1.1.65), encoded by WP_015428502.1. MetaNetX MNXR84036.
- Glycerol 3-phosphate + Octadecanoyl-ACP (n-C18:0ACP) → 1-octadecanoyl-sn-glycerol 3-phosphate + acyl carrier protein in the cytoplasm. glycerol-3-phosphate acyltransferase (C18:0) (EC 2.3.1.15), encoded by plsY [WP_015429516.1] or (HPOK310_RS01045 and HPOK310_RS07070). MetaNetX MNXR82926.
- 1-octadecanoyl-sn-glycerol 3-phosphate + Octadecanoyl-ACP (n-C18:0ACP) → acyl carrier protein + 1,2-dioctadecanoyl-sn-glycerol 3-phosphate in the cytoplasm. 1-octadecanoyl-sn-glycerol 3-phosphate O-acyltransferase (n-C18:0) (EC 2.3.1.51), encoded by WP_015428512.1 or HPOK310_RS00275. MetaNetX MNXR81586.
- Glycerol 3-phosphate + cis-octadec-11-enoyl-[acyl-carrier protein] (n-C18:1) → 1-octadec-11-enoyl-sn-glycerol 3-phosphate + acyl carrier protein in the cytoplasm. glycerol-3-phosphate acyltransferase (C18:1) (EC 2.3.1.15), encoded by plsY [WP_015429516.1] or (HPOK310_RS01045 and HPOK310_RS07070). MetaNetX MNXR82928.
- 1-octadec-11-enoyl-sn-glycerol 3-phosphate + cis-octadec-11-enoyl-[acyl-carrier protein] (n-C18:1) → acyl carrier protein + 1,2-dioctadec-11-enoyl-sn-glycerol 3-phosphate in the cytoplasm. 1-octadec-7-enoyl-sn-glycerol 3-phosphate O-acyltransferase (n-C18:1) (EC 2.3.1.51), encoded by WP_015428512.1 or HPOK310_RS00275. MetaNetX MNXR81588.
- CTP + H+ + 1,2-dioctadec-11-enoyl-sn-glycerol 3-phosphate → CDP-1,2-dioctadec-11-enoylglycerol + Diphosphate in the cytoplasm. CDP-diacylglycerol synthetase (n-C18:1) (EC 2.7.7.41), encoded by HPOK310_RS01115. MetaNetX MNXR68654.
- CDP-1,2-dioctadec-11-enoylglycerol + H2O → CMP + 2 H+ + 1,2-dioctadec-11-enoyl-sn-glycerol 3-phosphate in the cytoplasm. CDP-Diacylglycerol pyrophostatase (n-C18:1) (EC 3.6.1.26), encoded by HPOK310_RS02425. MetaNetX MNXR68495.
- CDP-1,2-dioctadec-11-enoylglycerol + Glycerol 3-phosphate → CMP + H+ + Phosphatidylglycerophosphate (dioctadec-11-enoyl, n-C18:1) in the cytoplasm. Phosphatidylglycerol synthase (n-C18:1) (EC 2.7.8.5), encoded by HPOK310_RS02200 or WP_015428802.1. MetaNetX MNXR69699.
- H2O + Phosphatidylglycerophosphate (dioctadec-11-enoyl, n-C18:1) → Phosphatidylglycerol (dioctadec-11-enoyl, n-C18:1) + phosphate in the cytoplasm. phosphatidylglycerol phosphate phosphatase (n-C18:1) (EC 3.1.3.27), encoded by WP_015428946.1 or HPOK310_RS03090. MetaNetX MNXR69687.
- CDP-1,2-dioctadec-11-enoylglycerol + L-serine → CMP + H+ + phosphatidylserine (dioctadec-11-enoyl, n-C18:1) in the cytoplasm. Phosphatidylserine syntase (n-C18:1) (EC 2.7.8.8), encoded by HPOK310_RS01925 or WP_001122213.1. MetaNetX MNXR69818.
- H+ + phosphatidylserine (dioctadec-11-enoyl, n-C18:1) → CO2 + phosphatidylethanolamine (dioctadec-11-enoyl, n-C18:1) in the cytoplasm. Phosphatidylserine decarboxylase (n-C18:1) (EC 4.1.1.65), encoded by WP_015428502.1. MetaNetX MNXR69807.
- fa4coa,Anteiso-C15:0 CoA Anteisopentadecanoyl-CoA + Glycerol 3-phosphate + H+ → 1-anteisopentadecanoyl-sn-glycerol 3-phosphate (12-methyl-tetradecanoyl, anteiso-C15) + CoA in the cytoplasm. anteisopentadecanoyl-glycerol-3-phosphate O-acyltransferase (EC 2.3.1.15), encoded by plsY [WP_015429516.1] or (HPOK310_RS01045 and HPOK310_RS07070). MetaNetX MNXR28666.
- 1-anteisopentadecanoyl-sn-glycerol 3-phosphate (12-methyl-tetradecanoyl, anteiso-C15) + fa4coa,Anteiso-C15:0 CoA Anteisopentadecanoyl-CoA → CoA + H+ + 1,2-dianteisopentadecanoyl-sn-glycerol 3-phosphate (12-methyl-tetradecanoyl, anteiso-C15) in the cytoplasm. anteisopentadecanoyl-1-acylglycerol-3-phosphate O-acyltransferase (EC 2.3.1.51), encoded by WP_015428512.1 or HPOK310_RS00275. MetaNetX MNXR28675.